One subsystem of Path2Models BMID000000141699, a genome-scale metabolic model of Nocardia farcinica (strain IFM 10152): 25 reactions and 49 genes.
The model assigns no subsystems; reactions are grouped by the KEGG pathway of their KEGG reaction, so a group may be only a fragment of its pathway. Arrows are two-way because the pipeline did not curate directions.

1. butanoyl-CoA:acetyl-CoA C-butanoyltransferase, EC 2.3.1.155, 2.3.1.16, 2.3.1.9
   CoA + 3-oxohexanoyl-CoA ⇌ acetyl-CoA(4-) + butanoyl-CoA  (intracellular)
   Genes: NFA_RS05470 or NFA_RS01465 or NFA_RS17025 or NFA_RS23975 or NFA_RS02475 or NFA_RS02630 or NFA_RS02650 or NFA_RS27040 or NFA_RS27115 or NFA_RS10535 or NFA_RS17560 or NFA_RS21515 or NFA_RS22845 or NFA_RS27520
   KEGG R01177

2. Hexanoyl-CoA:acetyl-CoA C-acyltransferase, EC 2.3.1.155, 2.3.1.16, 2.3.1.9
   CoA + 3-oxooctanoyl-CoA ⇌ acetyl-CoA(4-) + hexanoyl-CoA  (intracellular)
   Genes: NFA_RS10535 or NFA_RS17560 or NFA_RS21515 or NFA_RS22845 or NFA_RS27520
   KEGG R04747

3. Octanoyl-CoA:acetyl-CoA C-acyltransferase, EC 2.3.1.155, 2.3.1.16, 2.3.1.9
   CoA + 3-oxodecanoyl-CoA ⇌ acetyl-CoA(4-) + octanoyl-CoA(4-)  (intracellular)
   Genes: NFA_RS10535 or NFA_RS17560 or NFA_RS21515 or NFA_RS22845 or NFA_RS27520
   KEGG R03778

4. Decanoyl-CoA:acetyl-CoA C-acyltransferase, EC 2.3.1.155, 2.3.1.16, 2.3.1.9
   CoA + 3-oxolauroyl-CoA ⇌ acetyl-CoA(4-) + decanoyl-CoA  (intracellular)
   Genes: NFA_RS10535 or NFA_RS17560 or NFA_RS21515 or NFA_RS22845 or NFA_RS27520
   KEGG R04742

5. Lauroyl-CoA:acetyl-CoA C-acyltransferase, EC 2.3.1.155, 2.3.1.16, 2.3.1.9
   CoA + 3-oxotetradecanoyl-CoA ⇌ acetyl-CoA(4-) + lauroyl-CoA(4-)  (intracellular)
   Genes: NFA_RS10535 or NFA_RS17560 or NFA_RS21515 or NFA_RS22845 or NFA_RS27520
   KEGG R03858

6. myristoyl-CoA:acetylCoA C-myristoyltransferase, EC 2.3.1.155, 2.3.1.16, 2.3.1.9
   CoA + 3-oxopalmitoyl-CoA(4-) ⇌ acetyl-CoA(4-) + myristoyl-CoA(4-)  (intracellular)
   Genes: NFA_RS10535 or NFA_RS17560 or NFA_RS21515 or NFA_RS22845 or NFA_RS27520
   KEGG R03991

7. trans-Tetradec-2-enoyl-CoA reductase, EC 1.3.1.38, 1.3.1.8
   H(+) + NADPH + trans-tetradec-2-enoyl-CoA ⇌ myristoyl-CoA(4-) + NADP(+)  (intracellular)
   Genes: NFA_RS10940 or NFA_RS11395 or NFA_RS12420 or NFA_RS12520 or NFA_RS12800 or NFA_RS12830 or NFA_RS16880 or NFA_RS17000 or NFA_RS17695 or NFA_RS19100 or NFA_RS20240 or NFA_RS02235 or NFA_RS22275 or NFA_RS26455
   KEGG R03989

8. hexadecanoyl-CoA:NADP+ trans-2-oxidoreductase, EC 1.3.1.38, 1.3.1.8
   H(+) + (E)-hexadec-2-enoyl-CoA + NADPH ⇌ NADP(+) + palmitoyl-CoA  (intracellular)
   Genes: NFA_RS10940 or NFA_RS11395 or NFA_RS12420 or NFA_RS12520 or NFA_RS12800 or NFA_RS12830 or NFA_RS16880 or NFA_RS17000 or NFA_RS17695 or NFA_RS19100 or NFA_RS20240 or NFA_RS02235 or NFA_RS22275 or NFA_RS26455
   KEGG R01278

9. trans-Dodec-2-enoyl-CoA reductase, EC 1.3.1.38, 1.3.1.8
   H(+) + NADPH + trans-dodec-2-enoyl-CoA(4-) ⇌ lauroyl-CoA(4-) + NADP(+)  (intracellular)
   Genes: NFA_RS10940 or NFA_RS11395 or NFA_RS12420 or NFA_RS12520 or NFA_RS12800 or NFA_RS12830 or NFA_RS16880 or NFA_RS17000 or NFA_RS17695 or NFA_RS19100 or NFA_RS20240 or NFA_RS02235 or NFA_RS22275 or NFA_RS26455
   KEGG R03856

10. trans-Dec-2-enoyl-CoA reductase, EC 1.3.1.38, 1.3.1.8
   H(+) + trans-dec-2-enoyl-CoA + NADPH ⇌ decanoyl-CoA + NADP(+)  (intracellular)
   Genes: NFA_RS10940 or NFA_RS11395 or NFA_RS12420 or NFA_RS12520 or NFA_RS12800 or NFA_RS12830 or NFA_RS16880 or NFA_RS17000 or NFA_RS17695 or NFA_RS19100 or NFA_RS20240 or NFA_RS02235 or NFA_RS22275 or NFA_RS26455
   KEGG R04753

11. trans-Oct-2-enoyl-CoA reductase, EC 1.3.1.38, 1.3.1.8
   H(+) + NADPH + trans-oct-2-enoyl-CoA ⇌ octanoyl-CoA(4-) + NADP(+)  (intracellular)
   Genes: NFA_RS10940 or NFA_RS11395 or NFA_RS12420 or NFA_RS12520 or NFA_RS12800 or NFA_RS12830 or NFA_RS16880 or NFA_RS17000 or NFA_RS17695 or NFA_RS19100 or NFA_RS20240 or NFA_RS02235 or NFA_RS22275 or NFA_RS26455
   KEGG R03776

12. trans-Hex-2-enoyl-CoA reductase, EC 1.3.1.38, 1.3.1.8
   H(+) + NADPH + trans-hex-2-enoyl-CoA ⇌ NADP(+) + hexanoyl-CoA  (intracellular)
   Genes: NFA_RS10940 or NFA_RS11395 or NFA_RS12260 or NFA_RS12420 or NFA_RS12520 or NFA_RS12800 or NFA_RS12830 or NFA_RS16880 or NFA_RS17000 or NFA_RS17695 or NFA_RS19100 or NFA_RS20240 or NFA_RS02235 or NFA_RS22275 or NFA_RS26455
   KEGG R06985

13. Palmitoyl-CoA hydrolase, EC 3.1.2.2, 3.1.2.22
   H2O + palmitoyl-CoA ⇌ H(+) + palmitate + CoA  (intracellular)
   Genes: NFA_RS06335 or NFA_RS09410 or NFA_RS18480 or NFA_RS15465 or NFA_RS23325 or NFA_RS02670
   KEGG R01274

14. (S)-hydroxyhexanoyl-CoA:NAD+ oxidoreductase, EC 1.1.1.211, 1.1.1.35
   H(+) + NADH(2-) + 3-oxohexanoyl-CoA ⇌ (S)-3-hydroxyhexanoyl-CoA + NAD(+)  (intracellular)
   Genes: NFA_RS01470
   KEGG R04748

15. (S)-Hydroxyhexanoyl-CoA hydro-lyase, EC 4.2.1.-, 4.2.1.17, 4.2.1.74
   H2O + trans-hex-2-enoyl-CoA ⇌ (S)-3-hydroxyhexanoyl-CoA  (intracellular)
   Genes: NFA_RS05265 or NFA_RS05275 or NFA_RS01470 or NFA_RS16160 or NFA_RS16870 or NFA_RS01945 or NFA_RS21305 or NFA_RS02435 or NFA_RS24855 or NFA_RS02595 or NFA_RS02685 or NFA_RS26435 or NFA_RS27035 or NFA_RS03425
   KEGG R04749

16. (S)-hydroxyoctanoyl-CoA:NAD+ oxidoreductase, EC 1.1.1.211, 1.1.1.35
   H(+) + NADH(2-) + 3-oxooctanoyl-CoA ⇌ (S)-3-hydroxyoctanoyl-CoA + NAD(+)  (intracellular)
   Genes: NFA_RS01470
   KEGG R04745

17. (S)-Hydroxyoctanoyl-CoA hydro-lyase, EC 4.2.1.17, 4.2.1.74
   H2O + trans-oct-2-enoyl-CoA ⇌ (S)-3-hydroxyoctanoyl-CoA  (intracellular)
   Genes: NFA_RS05265 or NFA_RS05275 or NFA_RS01470 or NFA_RS16160 or NFA_RS16870 or NFA_RS01945 or NFA_RS21305 or NFA_RS02435 or NFA_RS24855 or NFA_RS02595 or NFA_RS02685 or NFA_RS26435 or NFA_RS27035 or NFA_RS03425
   KEGG R04746

18. (S)-hydroxydecanoyl-CoA:NAD+ oxidoreductase, EC 1.1.1.211, 1.1.1.35
   H(+) + NADH(2-) + 3-oxodecanoyl-CoA ⇌ (S)-3-hydroxydecanoyl-CoA + NAD(+)  (intracellular)
   Genes: NFA_RS01470
   KEGG R04743

19. (S)-Hydroxydecanoyl-CoA hydro-lyase, EC 4.2.1.17, 4.2.1.74
   H2O + trans-dec-2-enoyl-CoA ⇌ (S)-3-hydroxydecanoyl-CoA  (intracellular)
   Genes: NFA_RS05265 or NFA_RS05275 or NFA_RS01470 or NFA_RS16160 or NFA_RS16870 or NFA_RS01945 or NFA_RS21305 or NFA_RS02435 or NFA_RS24855 or NFA_RS02595 or NFA_RS02685 or NFA_RS26435 or NFA_RS27035 or NFA_RS03425
   KEGG R04744

20. (S)-3-hydroxydodecanoyl-CoA:NAD+ oxidoreductase, EC 1.1.1.211, 1.1.1.35
   H(+) + NADH(2-) + 3-oxolauroyl-CoA ⇌ (S)-3-hydroxylauroyl-CoA + NAD(+)  (intracellular)
   Genes: NFA_RS01470
   KEGG R04741

21. (S)-3-Hydroxydodecanoyl-CoA hydro-lyase, EC 4.2.1.17, 4.2.1.74
   H2O + trans-dodec-2-enoyl-CoA(4-) ⇌ (S)-3-hydroxylauroyl-CoA  (intracellular)
   Genes: NFA_RS05265 or NFA_RS05275 or NFA_RS01470 or NFA_RS16160 or NFA_RS16870 or NFA_RS01945 or NFA_RS21305 or NFA_RS02435 or NFA_RS24855 or NFA_RS02595 or NFA_RS02685 or NFA_RS26435 or NFA_RS27035 or NFA_RS03425
   KEGG R04170

22. (S)-3-Hydroxytetradecanoyl-CoA:NAD+ oxidoreductase, EC 1.1.1.211, 1.1.1.35
   H(+) + NADH(2-) + 3-oxotetradecanoyl-CoA ⇌ (S)-3-hydroxytetradecanoyl-CoA + NAD(+)  (intracellular)
   Genes: NFA_RS01470
   KEGG R04739

23. (S)-3-Hydroxytetradecanoyl-CoA hydro-lyase, EC 4.2.1.17, 4.2.1.74
   H2O + trans-tetradec-2-enoyl-CoA ⇌ (S)-3-hydroxytetradecanoyl-CoA  (intracellular)
   Genes: NFA_RS05265 or NFA_RS05275 or NFA_RS01470 or NFA_RS16160 or NFA_RS16870 or NFA_RS01945 or NFA_RS21305 or NFA_RS02435 or NFA_RS24855 or NFA_RS02595 or NFA_RS02685 or NFA_RS26435 or NFA_RS27035 or NFA_RS03425
   KEGG R04740

24. (S)-3-Hydroxyhexadecanoyl-CoA:NAD+ oxidoreductase, EC 1.1.1.211, 1.1.1.35
   H(+) + NADH(2-) + 3-oxopalmitoyl-CoA(4-) ⇌ NAD(+) + (S)-3-hydroxypalmitoyl-CoA  (intracellular)
   Genes: NFA_RS01470
   KEGG R04737

25. (S)-3-Hydroxyhexadecanoyl-CoA hydro-lyase, EC 4.2.1.17, 4.2.1.74
   H2O + (E)-hexadec-2-enoyl-CoA ⇌ (S)-3-hydroxypalmitoyl-CoA  (intracellular)
   Genes: NFA_RS05265 or NFA_RS05275 or NFA_RS01470 or NFA_RS16160 or NFA_RS16870 or NFA_RS01945 or NFA_RS21305 or NFA_RS02435 or NFA_RS24855 or NFA_RS02595 or NFA_RS02685 or NFA_RS26435 or NFA_RS27035 or NFA_RS03425
   KEGG R04738

Genes: NFA_RS05470, NFA_RS01465, NFA_RS17025, NFA_RS23975, NFA_RS02475, NFA_RS02630, NFA_RS02650, NFA_RS27040, NFA_RS27115, NFA_RS10535, NFA_RS17560, NFA_RS21515, NFA_RS22845, NFA_RS27520, NFA_RS01470, NFA_RS05265, NFA_RS05275, NFA_RS16160, NFA_RS16870, NFA_RS01945, NFA_RS21305, NFA_RS02435, NFA_RS24855, NFA_RS02595, NFA_RS02685, NFA_RS26435, NFA_RS27035, NFA_RS03425, NFA_RS06335, NFA_RS09410, NFA_RS18480, NFA_RS15465, NFA_RS23325, NFA_RS02670, NFA_RS10940, NFA_RS11395, NFA_RS12420, NFA_RS12520, NFA_RS12800, NFA_RS12830, NFA_RS16880, NFA_RS17000, NFA_RS17695, NFA_RS19100, NFA_RS20240, NFA_RS02235, NFA_RS22275, NFA_RS26455, NFA_RS12260

Subsystem: Fatty acid elongation